Pathway: Biosynthesis of cofactors - Dechloromonas sp. TW-R-39-2 (part 1 of 2)
KEGG pathway dech01240
Organism: Dechloromonas sp. TW-R-39-2 (Prokaryotes > Bacteria > Betaproteobacteria > Dechloromonas)
Genes are placed on KEGG's reference pathway by orthology. The organism may not use every step.
Class: Pathway map

## Heme biosynthesis, plants and bacteria, glutamate => heme (module M00121, complete in this genome)
1) L-Glutamate => L-Glutamyl-tRNA(Glu). tRNA(Glu) + L-Glutamate + ATP <=> L-Glutamyl-tRNA(Glu) + Diphosphate + AMP (R05578, EC 6.1.1.17). Catalysed by glutamyl-tRNA synthetase: gltX (GBK02_12195).
2) L-Glutamyl-tRNA(Glu) => (S)-4-Amino-5-oxopentanoate. L-Glutamyl-tRNA(Glu) + NADPH + H+ <=> (S)-4-Amino-5-oxopentanoate + tRNA(Glu) + NADP+ (R04109, EC 1.2.1.70). Catalysed by glutamyl-tRNA reductase: GBK02_16320.
3) (S)-4-Amino-5-oxopentanoate => 5-Aminolevulinate. 5-Aminolevulinate <=> (S)-4-Amino-5-oxopentanoate (R02272, EC 5.4.3.8). Catalysed by glutamate-1-semialdehyde 2,1-aminomutase: hemL (GBK02_00555).
4) 5-Aminolevulinate => Porphobilinogen. 2 5-Aminolevulinate <=> Porphobilinogen + 2 H2O (R00036, EC 4.2.1.24). Catalysed by porphobilinogen synthase: hemB (GBK02_05125).
5) Porphobilinogen => Hydroxymethylbilane. 4 Porphobilinogen + H2O <=> Hydroxymethylbilane + 4 Ammonia (R00084, EC 2.5.1.61). Catalysed by hydroxymethylbilane synthase: hemC (GBK02_16245).
6) Hydroxymethylbilane => Uroporphyrinogen III. Hydroxymethylbilane <=> Uroporphyrinogen III + H2O (R03165, EC 4.2.1.75). Catalysed by uroporphyrinogen-III synthase: GBK02_16240.
7) Uroporphyrinogen III => Coproporphyrinogen III. Uroporphyrinogen III <=> Coproporphyrinogen III + 4 CO2 (R03197, EC 4.1.1.37). Catalysed by uroporphyrinogen decarboxylase: GBK02_01950.
8) Coproporphyrinogen III => Protoporphyrinogen IX. Coproporphyrinogen III + Oxygen <=> Protoporphyrinogen IX + 2 CO2 + 2 H2O (R03220, EC 1.3.3.3). Catalysed by coproporphyrinogen III oxidase: hemF (GBK02_16220). Alternatively: Coproporphyrinogen III + 2 S-Adenosyl-L-methionine <=> Protoporphyrinogen IX + 2 CO2 + 2 L-Methionine + 2 5'-Deoxyadenosine (R06895, EC 1.3.98.3). Catalysed by oxygen-independent coproporphyrinogen III oxidase: hemN (GBK02_13260).
9) Protoporphyrinogen IX => Protoporphyrin. Protoporphyrinogen IX + 3 Acceptor <=> Protoporphyrin + 3 Reduced acceptor (R12605, EC 1.3.99.-). Catalysed by protoporphyrinogen IX oxidase: GBK02_03600.
10) Protoporphyrin => Heme. Protoporphyrin + Fe2+ <=> Heme + 2 H+ (R00310, EC 4.98.1.1). Catalysed by protoporphyrin/coproporphyrin ferrochelatase: GBK02_13560.

## Cobalamin biosynthesis, cobyrinate a,c-diamide => cobalamin (module M00122, complete in this genome)
1) Cob(II)yrinate a,c diamide => Adenosyl cobyrinate a,c diamide. 2 ATP + 2 Cob(II)yrinate a,c diamide + [Reduced NADPH---hemoprotein reductase] <=> 2 Triphosphate + 2 Adenosyl cobyrinate a,c diamide + [Oxidized NADPH---hemoprotein reductase] (R12184, EC 2.5.1.17). Catalysed by cob(I)alamin adenosyltransferase: GBK02_05715; cob(I)alamin adenosyltransferase: cobO (GBK02_01075).
2) Adenosyl cobyrinate a,c diamide => Adenosyl cobyrinate hexaamide. Adenosyl cobyrinate a,c diamide + 4 L-Glutamine + 4 ATP + 4 H2O <=> Adenosyl cobyrinate hexaamide + 4 L-Glutamate + 4 Orthophosphate + 4 ADP (R05225, EC 6.3.5.10). Catalysed by adenosylcobyric acid synthase: GBK02_02435.
3) Adenosyl cobyrinate hexaamide => Adenosyl cobinamide. ATP + Adenosyl cobyrinate hexaamide + (R)-1-Aminopropan-2-ol <=> ADP + Orthophosphate + Adenosyl cobinamide (R07302, EC 6.3.1.10). Catalysed by cobalamin biosynthesis protein CobC: GBK02_02420; adenosylcobinamide-phosphate synthase: GBK02_02425, GBK02_07060.
4) Adenosyl cobinamide => Adenosyl cobinamide phosphate. Adenosyl cobinamide + ATP <=> Adenosyl cobinamide phosphate + ADP (R05221, EC 2.7.1.156). Catalysed by adenosylcobinamide kinase / adenosylcobinamide-phosphate guanylyltransferase: cobU (GBK02_02450). Alternatively: Adenosyl cobinamide + GTP <=> Adenosyl cobinamide phosphate + GDP (R06558, EC 2.7.1.156). Catalysed by adenosylcobinamide kinase / adenosylcobinamide-phosphate guanylyltransferase: cobU.
  Alternative to steps 3-4: Adenosyl cobyrinate hexaamide => Adenosyl cobinamide phosphate. Adenosyl cobyrinate hexaamide + D-1-Aminopropan-2-ol O-phosphate + ATP <=> Adenosyl cobinamide phosphate + ADP + Orthophosphate (R06529, EC 6.3.1.10). Catalysed by cobalamin biosynthesis protein CobC: GBK02_02420; adenosylcobinamide-phosphate synthase: GBK02_02425, GBK02_07060.
5) Adenosyl cobinamide phosphate => Adenosine-GDP-cobinamide. Adenosyl cobinamide phosphate + GTP <=> Adenosine-GDP-cobinamide + Diphosphate (R05222, EC 2.7.7.62). Catalysed by adenosylcobinamide kinase / adenosylcobinamide-phosphate guanylyltransferase: cobU.
6) New starting compound: Dimethylbenzimidazole => N1-(5-Phospho-alpha-D-ribosyl)-5,6-dimethylbenzimidazole. Nicotinate D-ribonucleotide + Dimethylbenzimidazole <=> Nicotinate + N1-(5-Phospho-alpha-D-ribosyl)-5,6-dimethylbenzimidazole + H+ (R04148, EC 2.4.2.21). Catalysed by nicotinate-nucleotide--dimethylbenzimidazole phosphoribosyltransferase: cobT (GBK02_02455).
7) N1-(5-Phospho-alpha-D-ribosyl)-5,6-dimethylbenzimidazole => alpha-Ribazole. N1-(5-Phospho-alpha-D-ribosyl)-5,6-dimethylbenzimidazole + H2O <=> alpha-Ribazole + Orthophosphate (R04594, EC 3.1.3.73). Catalysed by alpha-ribazole phosphatase: GBK02_02470.
8) Adenosine-GDP-cobinamide + alpha-Ribazole => Cobamide coenzyme. Cobamide coenzyme + GMP <=> Adenosine-GDP-cobinamide + alpha-Ribazole (R05223, EC 2.7.8.26). Catalysed by adenosylcobinamide-GDP ribazoletransferase: GBK02_02460.

## Pimeloyl-ACP biosynthesis, BioC-BioH pathway, malonyl-ACP => pimeloyl-ACP (module M00572, complete in this genome)
1) Malonyl-[acyl-carrier protein] => Malonyl-[acp] methyl ester. S-Adenosyl-L-methionine + Malonyl-[acyl-carrier protein] <=> S-Adenosyl-L-homocysteine + Malonyl-[acp] methyl ester (R09543, EC 2.1.1.197). Catalysed by malonyl-CoA O-methyltransferase: GBK02_05095, bioC (GBK02_07735).
2) Malonyl-[acp] methyl ester => 3-Ketoglutaryl-[acp] methyl ester. Malonyl-[acp] methyl ester + Malonyl-[acyl-carrier protein] <=> 3-Ketoglutaryl-[acp] methyl ester + CO2 + Acyl-carrier protein (R10115, EC 2.3.1.179, 2.3.1.41). Catalysed by 3-oxoacyl-[acyl-carrier-protein] synthase I: GBK02_01720, GBK02_10450; 3-oxoacyl-[acyl-carrier-protein] synthase II: GBK02_01665, fabF (GBK02_10110).
3) 3-Ketoglutaryl-[acp] methyl ester => 3-Hydroxyglutaryl-[acp] methyl ester. 3-Ketoglutaryl-[acp] methyl ester + NADPH + H+ <=> 3-Hydroxyglutaryl-[acp] methyl ester + NADP+ (R10116, EC 1.1.1.100). Catalysed by 3-oxoacyl-[acyl-carrier protein] reductase: fabG (GBK02_01735), fabG (GBK02_10100).
4) 3-Hydroxyglutaryl-[acp] methyl ester => Enoylglutaryl-[acp] methyl ester. 3-Hydroxyglutaryl-[acp] methyl ester <=> Enoylglutaryl-[acp] methyl ester + H2O (R10117, EC 4.2.1.59). Catalysed by 3-hydroxyacyl-[acyl-carrier-protein] dehydratase: fabZ (GBK02_09615).
5) Enoylglutaryl-[acp] methyl ester => Glutaryl-[acp] methyl ester. Enoylglutaryl-[acp] methyl ester + NADPH + H+ <=> Glutaryl-[acp] methyl ester + NADP+ (R10118, EC 1.3.1.10). Catalysed by enoyl-[acyl-carrier protein] reductase I: fabI (GBK02_10755), fabI (GBK02_13360).
6) Glutaryl-[acp] methyl ester => 3-Ketopimeloyl-[acp] methyl ester. Glutaryl-[acp] methyl ester + Malonyl-[acyl-carrier protein] <=> 3-Ketopimeloyl-[acp] methyl ester + CO2 + Acyl-carrier protein (R10119, EC 2.3.1.179, 2.3.1.41). Catalysed by 3-oxoacyl-[acyl-carrier-protein] synthase I: GBK02_01720, GBK02_10450; 3-oxoacyl-[acyl-carrier-protein] synthase II: GBK02_01665, fabF.
7) 3-Ketopimeloyl-[acp] methyl ester => 3-Hydroxypimeloyl-[acp] methyl ester. 3-Ketopimeloyl-[acp] methyl ester + NADPH + H+ <=> 3-Hydroxypimeloyl-[acp] methyl ester + NADP+ (R10120, EC 1.1.1.100). Catalysed by 3-oxoacyl-[acyl-carrier protein] reductase: fabG.
8) 3-Hydroxypimeloyl-[acp] methyl ester => Enoylpimeloyl-[acp] methyl ester. 3-Hydroxypimeloyl-[acp] methyl ester <=> Enoylpimeloyl-[acp] methyl ester + H2O (R10121, EC 4.2.1.59). Catalysed by 3-hydroxyacyl-[acyl-carrier-protein] dehydratase: fabZ.
9) Enoylpimeloyl-[acp] methyl ester => Pimeloyl-[acyl-carrier protein] methyl ester. Enoylpimeloyl-[acp] methyl ester + NADPH + H+ <=> Pimeloyl-[acyl-carrier protein] methyl ester + NADP+ (R10122, EC 1.3.1.10). Catalysed by enoyl-[acyl-carrier protein] reductase I: fabI.
10) Pimeloyl-[acyl-carrier protein] methyl ester => Pimeloyl-[acyl-carrier protein]. Pimeloyl-[acyl-carrier protein] methyl ester + H2O <=> Pimeloyl-[acyl-carrier protein] + Methanol (R09725, EC 3.1.1.85). Catalysed by pimeloyl-[acyl-carrier protein] methyl ester esterase: GBK02_07740.

## Ubiquinone biosynthesis, prokaryotes, chorismate (+ polyprenyl-PP) => ubiquinol (module M00117, complete in this genome)
1) Chorismate <=> 4-Hydroxybenzoate. 4-Hydroxybenzoate + Pyruvate <=> Chorismate (R01302, EC 4.1.3.40). Catalysed by chorismate lyase: GBK02_06045; chorismate lyase / 3-hydroxybenzoate synthase: GBK02_01770.
2) 4-Hydroxybenzoate + all-trans-Polyprenyl diphosphate => 4-Hydroxy-3-polyprenylbenzoate. all-trans-Polyprenyl diphosphate + 4-Hydroxybenzoate <=> 4-Hydroxy-3-polyprenylbenzoate + Diphosphate (R05000, EC 2.5.1.39). Catalysed by 4-hydroxybenzoate polyprenyltransferase: GBK02_04045.
3) 4-Hydroxy-3-polyprenylbenzoate => 2-Polyprenylphenol. 2-Polyprenylphenol + CO2 <=> 4-Hydroxy-3-polyprenylbenzoate (R04985, EC 4.1.1.98). Catalysed by 4-hydroxy-3-polyprenylbenzoate decarboxylase: ubiD (GBK02_04050); flavin prenyltransferase: GBK02_02130.
4) 2-Polyprenylphenol => 2-Polyprenyl-6-hydroxyphenol. 2-Polyprenylphenol + NADPH + H+ + Oxygen <=> 2-Polyprenyl-6-hydroxyphenol + NADP+ + H2O (R08768, EC 1.14.13.240). Catalysed by 2-polyprenylphenol 6-hydroxylase: GBK02_15545.
5) 2-Polyprenyl-6-hydroxyphenol => 2-Polyprenyl-6-methoxyphenol. 2-Polyprenyl-6-hydroxyphenol + S-Adenosyl-L-methionine <=> 2-Polyprenyl-6-methoxyphenol + S-Adenosyl-L-homocysteine (R08769, EC 2.1.1.222). Catalysed by 2-polyprenyl-6-hydroxyphenyl methylase / 3-demethylubiquinone-9 3-methyltransferase: ubiG (GBK02_12620).
6) 2-Polyprenyl-6-methoxyphenol => 2-Methoxy-6-all-trans-polyprenyl-1,4-benzoquinol. 2-Polyprenyl-6-methoxyphenol + Oxygen <=> 2-Methoxy-6-all-trans-polyprenyl-1,4-benzoquinol + H2O (R12658, EC 1.14.13.-). Catalysed by 2-octaprenyl-6-methoxyphenol hydroxylase: GBK02_16170.
7) 2-Methoxy-6-all-trans-polyprenyl-1,4-benzoquinol => 5-Methoxy-2-methyl-3-(all-trans-polyprenyl)benzene-1,4-diol. S-Adenosyl-L-methionine + 2-Methoxy-6-all-trans-polyprenyl-1,4-benzoquinol <=> S-Adenosyl-L-homocysteine + 5-Methoxy-2-methyl-3-(all-trans-polyprenyl)benzene-1,4-diol (R09737, EC 2.1.1.201). Catalysed by demethylmenaquinone methyltransferase / 2-methoxy-6-polyprenyl-1,4-benzoquinol methylase: ubiE (GBK02_01400).
8) 5-Methoxy-2-methyl-3-(all-trans-polyprenyl)benzene-1,4-diol => 3-Demethylubiquinol. 5-Methoxy-2-methyl-3-(all-trans-polyprenyl)benzene-1,4-diol + Reduced acceptor + Oxygen <=> 3-Demethylubiquinol + Acceptor + H2O (R12067, EC 1.14.99.60). Catalysed by 3-demethoxyubiquinol 3-hydroxylase: coq7 (GBK02_05225).
9) 3-Demethylubiquinol => Ubiquinol. S-Adenosyl-L-methionine + 3-Demethylubiquinol <=> S-Adenosyl-L-homocysteine + Ubiquinol (R12657, EC 2.1.1.64). Catalysed by 2-polyprenyl-6-hydroxyphenyl methylase / 3-demethylubiquinone-9 3-methyltransferase: ubiG.

## Siroheme biosynthesis, glutamyl-tRNA => siroheme (module M00846, complete in this genome)
1) L-Glutamyl-tRNA(Glu) => (S)-4-Amino-5-oxopentanoate. Reaction R04109 (GBK02_16320), as in step 2 of module M00121.
2) (S)-4-Amino-5-oxopentanoate => 5-Aminolevulinate. Reaction R02272 (hemL), as in step 3 of module M00121.
3) 5-Aminolevulinate => Porphobilinogen. Reaction R00036 (hemB), as in step 4 of module M00121.
4) Porphobilinogen => Hydroxymethylbilane. Reaction R00084 (hemC), as in step 5 of module M00121.
5) Hydroxymethylbilane => Uroporphyrinogen III. Reaction R03165 (GBK02_16240), as in step 6 of module M00121.
6) Uroporphyrinogen III => Precorrin 2. 2 S-Adenosyl-L-methionine + Uroporphyrinogen III <=> 2 S-Adenosyl-L-homocysteine + Precorrin 2 (R03194, EC 2.1.1.107). Catalysed by uroporphyrin-III C-methyltransferase / precorrin-2 dehydrogenase / sirohydrochlorin ferrochelatase: cobA (GBK02_05925); uroporphyrin-III C-methyltransferase: GBK02_16235.
7) Precorrin 2 => Sirohydrochlorin. Precorrin 2 + NAD+ <=> Sirohydrochlorin + NADH + H+ (R03947, EC 1.3.1.76). Catalysed by uroporphyrin-III C-methyltransferase / precorrin-2 dehydrogenase / sirohydrochlorin ferrochelatase: cobA.
8) Sirohydrochlorin => Siroheme. Siroheme + 2 H+ <=> Fe2+ + Sirohydrochlorin (R02864, EC 4.99.1.4). Catalysed by uroporphyrin-III C-methyltransferase / precorrin-2 dehydrogenase / sirohydrochlorin ferrochelatase: cobA.

## Ubiquinone biosynthesis, O2-independent, prokaryotes, chorismate (+ polyprenyl-PP) => ubiquinol (module M00989, complete in this genome)
1) Chorismate <=> 4-Hydroxybenzoate. Reaction R01302 (GBK02_06045, GBK02_01770), as in step 1 of module M00117.
2) 4-Hydroxybenzoate + all-trans-Polyprenyl diphosphate => 4-Hydroxy-3-polyprenylbenzoate. Reaction R05000 (GBK02_04045), as in step 2 of module M00117.
3) 4-Hydroxy-3-polyprenylbenzoate => 2-Polyprenylphenol. Reaction R04985 (ubiD, GBK02_02130), as in step 3 of module M00117.
4) 2-Polyprenylphenol => 2-Polyprenyl-6-hydroxyphenol. 2-Polyprenylphenol + Prephenate + Acceptor <=> 2-Polyprenyl-6-hydroxyphenol + Phenylpyruvate + CO2 + Reduced acceptor (R13439, EC 1.97.1.15). Catalysed by 2-(all-trans-polyprenyl)phenol 6-hydroxylase (prephenate) UbiU: GBK02_02265; 2-(all-trans-polyprenyl)phenol 6-hydroxylase (prephenate) UbiV: GBK02_02260.
5) 2-Polyprenyl-6-hydroxyphenol => 2-Polyprenyl-6-methoxyphenol. Reaction R08769 (ubiG), as in step 5 of module M00117.
6) 2-Polyprenyl-6-methoxyphenol => 2-Methoxy-6-all-trans-polyprenyl-1,4-benzoquinol. 2-Polyprenyl-6-methoxyphenol + Prephenate + Acceptor <=> 2-Methoxy-6-all-trans-polyprenyl-1,4-benzoquinol + Phenylpyruvate + CO2 + Reduced acceptor (R13440, EC 1.97.1.15). Catalysed by 2-(all-trans-polyprenyl)phenol 6-hydroxylase (prephenate) UbiU: GBK02_02265; 2-(all-trans-polyprenyl)phenol 6-hydroxylase (prephenate) UbiV: GBK02_02260.
7) 2-Methoxy-6-all-trans-polyprenyl-1,4-benzoquinol => 5-Methoxy-2-methyl-3-(all-trans-polyprenyl)benzene-1,4-diol. Reaction R09737 (ubiE), as in step 7 of module M00117.
8) 5-Methoxy-2-methyl-3-(all-trans-polyprenyl)benzene-1,4-diol => 3-Demethylubiquinol. 5-Methoxy-2-methyl-3-(all-trans-polyprenyl)benzene-1,4-diol + Prephenate + Acceptor <=> 3-Demethylubiquinol + Phenylpyruvate + CO2 + Reduced acceptor (R13441, EC 1.97.1.15). Catalysed by 2-(all-trans-polyprenyl)phenol 6-hydroxylase (prephenate) UbiU: GBK02_02265; 2-(all-trans-polyprenyl)phenol 6-hydroxylase (prephenate) UbiV: GBK02_02260.
9) 3-Demethylubiquinol => Ubiquinol. Reaction R12657 (ubiG), as in step 9 of module M00117.

## Tetrahydrofolate biosynthesis, GTP => THF (module M00126, complete in this genome)
1) GTP => Formamidopyrimidine nucleoside triphosphate. GTP + H2O <=> Formamidopyrimidine nucleoside triphosphate (R00428, EC 3.5.4.16). Catalysed by GTP cyclohydrolase IB: GBK02_04440, GBK02_06905.
2) Formamidopyrimidine nucleoside triphosphate => 2,5-Diaminopyrimidine nucleoside triphosphate. Formamidopyrimidine nucleoside triphosphate + H2O <=> 2,5-Diaminopyrimidine nucleoside triphosphate + Formate (R05046, EC 3.5.4.16). Catalysed by GTP cyclohydrolase IB: GBK02_04440, GBK02_06905.
3) 2,5-Diaminopyrimidine nucleoside triphosphate <=> 2,5-Diamino-6-(5'-triphosphoryl-3',4'-trihydroxy-2'-oxopentyl)-amino-4-oxopyrimidine (R05048, EC 3.5.4.16). Catalysed by GTP cyclohydrolase IB: GBK02_04440, GBK02_06905.
4) 2,5-Diamino-6-(5'-triphosphoryl-3',4'-trihydroxy-2'-oxopentyl)-amino-4-oxopyrimidine => 7,8-Dihydroneopterin 3'-triphosphate. 7,8-Dihydroneopterin 3'-triphosphate + H2O <=> 2,5-Diamino-6-(5'-triphosphoryl-3',4'-trihydroxy-2'-oxopentyl)-amino-4-oxopyrimidine (R04639, EC 3.5.4.16). Catalysed by GTP cyclohydrolase IB: GBK02_04440, GBK02_06905.
5) 7,8-Dihydroneopterin 3'-triphosphate => Dihydroneopterin phosphate. 7,8-Dihydroneopterin 3'-triphosphate + H2O <=> Dihydroneopterin phosphate + Diphosphate (R04638, EC 3.6.1.67). Catalysed by dihydroneopterin triphosphate diphosphatase: nudB (GBK02_05145).
6) Dihydroneopterin phosphate => 7,8-Dihydroneopterin. Reaction R04621. No gene is listed for this step.
7) 7,8-Dihydroneopterin => 6-(Hydroxymethyl)-7,8-dihydropterin. 7,8-Dihydroneopterin <=> Glycolaldehyde + 6-(Hydroxymethyl)-7,8-dihydropterin (R03504, EC 4.1.2.25). Catalysed by 7,8-dihydroneopterin aldolase/epimerase/oxygenase: GBK02_04695, GBK02_12130.
8) 6-(Hydroxymethyl)-7,8-dihydropterin => 6-Hydroxymethyl-7,8-dihydropterin diphosphate. ATP + 6-(Hydroxymethyl)-7,8-dihydropterin <=> AMP + 6-Hydroxymethyl-7,8-dihydropterin diphosphate (R03503, EC 2.7.6.3). Catalysed by 2-amino-4-hydroxy-6-hydroxymethyldihydropteridine diphosphokinase: folK (GBK02_06340).
9) From the product of step 7: 6-(Hydroxymethyl)-7,8-dihydropterin => Dihydropteroate. 6-(Hydroxymethyl)-7,8-dihydropterin + 4-Aminobenzoate <=> Dihydropteroate + H2O (R03066, EC 2.5.1.15). Catalysed by dihydropteroate synthase: folP (GBK02_13480).
10) From the product of step 8: 6-Hydroxymethyl-7,8-dihydropterin diphosphate => Dihydropteroate. 6-Hydroxymethyl-7,8-dihydropterin diphosphate + 4-Aminobenzoate <=> Diphosphate + Dihydropteroate (R03067, EC 2.5.1.15). Catalysed by dihydropteroate synthase: folP.
11) Dihydropteroate => Dihydrofolate. ATP + Dihydropteroate + L-Glutamate <=> ADP + Orthophosphate + Dihydrofolate (R02237, EC 6.3.2.12, 6.3.2.17). Catalysed by dihydrofolate synthase / folylpolyglutamate synthase: folC (GBK02_13680).
12) Dihydrofolate <=> Tetrahydrofolate. Tetrahydrofolate + NAD+ <=> Dihydrofolate + NADH + H+ (R00936, EC 1.5.1.3). Catalysed by dihydrofolate reductase: GBK02_04955, GBK02_12125. Alternatively: Tetrahydrofolate + NADP+ <=> Dihydrofolate + NADPH + H+ (R00939, EC 1.5.1.3). Catalysed by dihydrofolate reductase: GBK02_04955, GBK02_12125.

## Pyrimidine ribonucleotide biosynthesis, UMP => UDP/UTP,CDP/CTP (module M00052, complete in this genome)
1) UMP <=> UDP. ATP + UMP <=> ADP + UDP (R00158, EC 2.7.4.22). Catalysed by uridylate kinase: GBK02_09570.
2) UDP <=> UTP. ATP + UDP <=> ADP + UTP (R00156, EC 2.7.4.6). Catalysed by nucleoside-diphosphate kinase: GBK02_07225.
3) UTP => CTP. ATP + UTP + Ammonia <=> ADP + Orthophosphate + CTP (R00571, EC 6.3.4.2). Catalysed by CTP synthase: GBK02_10490. Alternatively: ATP + UTP + L-Glutamine + H2O <=> ADP + Orthophosphate + CTP + L-Glutamate (R00573, EC 6.3.4.2). Catalysed by CTP synthase: GBK02_10490.
4) CTP <=> CDP. ATP + CDP <=> ADP + CTP (R00570, EC 2.7.4.6). Catalysed by nucleoside-diphosphate kinase: GBK02_07225.

## NAD biosynthesis, aspartate => quinolinate => NAD (module M00115, complete in this genome)
1) L-Aspartate => Iminoaspartate. L-Aspartate + Oxygen <=> Iminoaspartate + Hydrogen peroxide (R00481, EC 1.4.3.16). Catalysed by L-aspartate oxidase: nadB (GBK02_10120).
2) Iminoaspartate => Quinolinate. Quinolinate + 2 H2O + Orthophosphate <=> Iminoaspartate + Glycerone phosphate (R04292, EC 2.5.1.72). Catalysed by quinolinate synthase: nadA (GBK02_16700).
3) Quinolinate => Nicotinate D-ribonucleotide. Nicotinate D-ribonucleotide + Diphosphate + CO2 <=> Quinolinate + 5-Phospho-alpha-D-ribose 1-diphosphate (R03348, EC 2.4.2.19). Catalysed by nicotinate-nucleotide pyrophosphorylase (carboxylating): nadC (GBK02_10345).
4) Nicotinate D-ribonucleotide => Deamino-NAD+. ATP + Nicotinate D-ribonucleotide <=> Diphosphate + Deamino-NAD+ (R03005, EC 2.7.7.18). Catalysed by nicotinate-nucleotide adenylyltransferase: nadD (GBK02_02565).
5) Deamino-NAD+ => NAD+. ATP + Deamino-NAD+ + Ammonia <=> AMP + Diphosphate + NAD+ (R00189, EC 6.3.1.5). Catalysed by NAD+ synthase: GBK02_12370.

## Coenzyme A biosynthesis, pantothenate => CoA (module M00120, complete in this genome)
1) Pantothenate => D-4'-Phosphopantothenate. ATP + Pantothenate <=> ADP + D-4'-Phosphopantothenate (R03018, EC 2.7.1.33). Catalysed by type III pantothenate kinase: GBK02_16635.
2) D-4'-Phosphopantothenate => (R)-4'-Phosphopantothenoyl-L-cysteine. CTP + D-4'-Phosphopantothenate + L-Cysteine <=> CMP + Diphosphate + (R)-4'-Phosphopantothenoyl-L-cysteine (R04231, EC 6.3.2.5). Catalysed by phosphopantothenoylcysteine decarboxylase / phosphopantothenate---cysteine ligase: coaBC (GBK02_06560).
3) (R)-4'-Phosphopantothenoyl-L-cysteine => Pantetheine 4'-phosphate. (R)-4'-Phosphopantothenoyl-L-cysteine <=> Pantetheine 4'-phosphate + CO2 (R03269, EC 4.1.1.36). Catalysed by phosphopantothenoylcysteine decarboxylase / phosphopantothenate---cysteine ligase: coaBC.
4) Pantetheine 4'-phosphate => Dephospho-CoA. ATP + Pantetheine 4'-phosphate <=> Diphosphate + Dephospho-CoA (R03035, EC 2.7.7.3). Catalysed by pantetheine-phosphate adenylyltransferase: coaD (GBK02_16480).
5) Dephospho-CoA => CoA. ATP + Dephospho-CoA <=> ADP + CoA (R00130, EC 2.7.1.24). Catalysed by dephospho-CoA kinase: GBK02_16415.

## Biotin biosynthesis, pimeloyl-ACP/CoA => biotin (module M00123, complete in this genome)
1) Pimeloyl-[acyl-carrier protein] => 8-Amino-7-oxononanoate. Pimeloyl-[acyl-carrier protein] + L-Alanine <=> 8-Amino-7-oxononanoate + Acyl-carrier protein + CO2 (R10124, EC 2.3.1.47). Catalysed by 8-amino-7-oxononanoate synthase: bioF (GBK02_07745).
2) New starting compound: Pimeloyl-CoA => 8-Amino-7-oxononanoate. Pimeloyl-CoA + L-Alanine <=> 8-Amino-7-oxononanoate + CoA + CO2 (R03210, EC 2.3.1.47). Catalysed by 8-amino-7-oxononanoate synthase: bioF.
3) 8-Amino-7-oxononanoate => 7,8-Diaminononanoate. S-Adenosyl-L-methionine + 8-Amino-7-oxononanoate <=> S-Adenosyl-4-methylthio-2-oxobutanoate + 7,8-Diaminononanoate (R03231, EC 2.6.1.62). Catalysed by adenosylmethionine---8-amino-7-oxononanoate aminotransferase: GBK02_07755.
4) 7,8-Diaminononanoate => Dethiobiotin. ATP + 7,8-Diaminononanoate + CO2 <=> ADP + Orthophosphate + Dethiobiotin (R03182, EC 6.3.3.3). Catalysed by dethiobiotin synthetase: bioD (GBK02_07730).
5) Dethiobiotin => Biotin. Dethiobiotin + Sulfur donor + 2 S-Adenosyl-L-methionine + 2 e- + 2 H+ <=> Biotin + 2 L-Methionine + 2 5'-Deoxyadenosine (R01078, EC 2.8.1.6). Catalysed by biotin synthase: bioB (GBK02_05090).

## Molybdenum cofactor biosynthesis, GTP => molybdenum cofactor (module M00880, complete in this genome)
1) GTP => (8S)-3',8-Cyclo-7,8-dihydroguanosine 5'-triphosphate. GTP + S-Adenosyl-L-methionine + Reduced acceptor <=> (8S)-3',8-Cyclo-7,8-dihydroguanosine 5'-triphosphate + 5'-Deoxyadenosine + L-Methionine + Acceptor (R09394, EC 4.1.99.22). Catalysed by GTP 3',8-cyclase: moaA (GBK02_09920).
2) (8S)-3',8-Cyclo-7,8-dihydroguanosine 5'-triphosphate => Precursor Z. (8S)-3',8-Cyclo-7,8-dihydroguanosine 5'-triphosphate + H2O <=> Precursor Z + Diphosphate (R11372, EC 4.6.1.17). Catalysed by cyclic pyranopterin monophosphate synthase: moaC (GBK02_06735).
3) Precursor Z => Molybdopterin. Precursor Z + 2 Thiocarboxy-[sulfur-carrier protein] <=> Molybdopterin + 2 Sulfur-carrier protein (R09395, EC 2.8.1.12). Catalysed by molybdopterin synthase catalytic subunit: moaE (GBK02_08850).
4) Molybdopterin => Adenylated molybdopterin. ATP + Molybdopterin <=> Diphosphate + Adenylated molybdopterin (R09726, EC 2.7.7.75). Catalysed by molybdopterin adenylyltransferase: GBK02_04975.
5) Adenylated molybdopterin => Molybdoenzyme molybdenum cofactor. Adenylated molybdopterin + Molybdate <=> Molybdoenzyme molybdenum cofactor + AMP + H2O (R09735, EC 2.10.1.1). Catalysed by molybdopterin molybdotransferase: GBK02_00330, GBK02_11590.

## Adenine ribonucleotide biosynthesis, IMP => ADP,ATP (module M00049, complete in this genome)
1) IMP => N6-(1,2-Dicarboxyethyl)-AMP. GTP + IMP + L-Aspartate <=> GDP + Orthophosphate + N6-(1,2-Dicarboxyethyl)-AMP (R01135, EC 6.3.4.4). Catalysed by adenylosuccinate synthase: GBK02_07300.
2) N6-(1,2-Dicarboxyethyl)-AMP => AMP. N6-(1,2-Dicarboxyethyl)-AMP <=> Fumarate + AMP (R01083, EC 4.3.2.2). Catalysed by adenylosuccinate lyase: purB (GBK02_05865).
3) AMP => ADP. ATP + AMP <=> 2 ADP (R00127, EC 2.7.4.3). Catalysed by adenylate kinase: GBK02_06230.
4) ADP => ATP. ATP + NDP <=> ADP + Nucleoside triphosphate (R00331, EC 2.7.4.6). Catalysed by nucleoside-diphosphate kinase: GBK02_07225.

## Lipoic acid biosynthesis, plants and bacteria, octanoyl-ACP => dihydrolipoyl-E2/H (module M00881, complete in this genome)
1) Octanoyl-[acp] => [Lipoyl-carrier protein E2]-N6-octanoyl-L-lysine. Octanoyl-[acp] + Lipoyl-carrier protein E2 <=> [Lipoyl-carrier protein E2]-N6-octanoyl-L-lysine + Acyl-carrier protein (R12427, EC 2.3.1.181). Catalysed by lipoyl(octanoyl) transferase: lipB (GBK02_03635).
2) [Lipoyl-carrier protein E2]-N6-octanoyl-L-lysine => Enzyme N6-(dihydrolipoyl)lysine. [Lipoyl-carrier protein E2]-N6-octanoyl-L-lysine + [Fe-S] cluster scaffold protein carrying a [4Fe-4S]2+ cluster + 2 S-Adenosyl-L-methionine + 2 Reduced [2Fe-2S] ferredoxin + 8 H+ <=> Enzyme N6-(dihydrolipoyl)lysine + [Fe-S] cluster scaffold protein + 2 Hydrogen sulfide + 4 Fe2+ + 2 L-Methionine + 2 5'-Deoxyadenosine + 2 Oxidized [2Fe-2S] ferredoxin (R12423, EC 2.8.1.8). Catalysed by lipoyl synthase: lipA (GBK02_03630).
3) From the substrate of step 1: Octanoyl-[acp] => [Glycine cleavage system H]-N6-octanoyl-L-lysine. Octanoyl-[acp] + Glycine cleavage system H <=> [Glycine cleavage system H]-N6-octanoyl-L-lysine + Acyl-carrier protein (R12428, EC 2.3.1.181). Catalysed by lipoyl(octanoyl) transferase: lipB.
